# Ribosome - Chlamydia trachomatis RC-L2(s)/3
KEGG pathway ctrw03010
Organism: Chlamydia trachomatis RC-L2(s)/3 (Prokaryotes > Bacteria > Chlamydiota > Chlamydia)
Genes are placed on KEGG's reference pathway by orthology. The organism may not use every step.
Class: Genetic Information Processing > Translation

Genes
- rpsA (CTRC3_00510): 30S ribosomal protein S1 [K02945]
- rpsB (CTRC3_03630): 30S ribosomal protein S2 [K02967]
- rpsC (CTRC3_02785): 30S ribosomal protein S3 [K02982]
- rpsD (CTRC3_03335): 30S ribosomal protein S4 [K02986]
- rpsE (CTRC3_02735): 30S ribosomal protein S5 [K02988]
- rpsF (CTRC3_04290): 30S ribosomal protein S6 [K02990]
- CTRC3_02320: 30S ribosomal protein S7 [K02992]
- rpsH (CTRC3_02750): 30S ribosomal protein S8 [K02994]
- rpsI (CTRC3_00670): 30S ribosomal protein S9 [K02996]
- rpsJ (CTRC3_02310): 30S ribosomal protein S10 [K02946]
- CTRC3_02715: 30S ribosomal protein S11 [K02948]
- rpsL (CTRC3_02325): 30S ribosomal protein S12 [K02950]
- rpsM (CTRC3_02720): 30S ribosomal protein S13 [K02952]
- rpsN (CTRC3_04210): 30S ribosomal protein S14 [K02954]
- rpsO (CTRC3_04530): 30S ribosomal protein S15 [K02956]
- rpsP (CTRC3_00140): 30S ribosomal protein S16 [K02959]
- rpsQ (CTRC3_02770): 30S ribosomal protein S17 [K02961]
- rpsR (CTRC3_04295): 30S ribosomal protein S18 [K02963]
- rpsS (CTRC3_02795): 30S ribosomal protein S19 [K02965]
- rpsT (CTRC3_03280): 30S ribosomal protein S20 [K02968]
- rpsU (CTRC3_01800): 30S ribosomal protein S21 [K02970]
- rplA (CTRC3_01650): 50S ribosomal protein L1 [K02863]
- rplB (CTRC3_02800): 50S ribosomal protein L2 [K02886]
- rplC (CTRC3_02815): 50S ribosomal protein L3 [K02906]
- rplD (CTRC3_02810): 50S ribosomal protein L4 [K02926]
- rplE (CTRC3_02755): 50S ribosomal protein L5 [K02931]
- rplF (CTRC3_02745): 50S ribosomal protein L6 [K02933]
- rplL (CTRC3_01640): 50S ribosomal protein L7/L12 [K02935]
- rplI (CTRC3_04300): 50S ribosomal protein L9 [K02939]
- rplJ (CTRC3_01645): 50S ribosomal protein L10 [K02864]
- rplK (CTRC3_01655): 50S ribosomal protein L11 [K02867]
- rplM (CTRC3_00665): 50S ribosomal protein L13 [K02871]
- rplN (CTRC3_02765): 50S ribosomal protein L14 [K02874]
- rplO (CTRC3_02730): 50S ribosomal protein L15 [K02876]
- rplP (CTRC3_02780): 50S ribosomal protein L16 [K02878]
- rplQ (CTRC3_02705): 50S ribosomal protein L17 [K02879]
- rplR (CTRC3_02740): 50S ribosomal protein L18 [K02881]
- rplS (CTRC3_00150): 50S ribosomal protein L19 [K02884]
- rplT (CTRC3_04490): 50S ribosomal protein L20 [K02887]
- rplU (CTRC3_02215): 50S ribosomal protein L21 [K02888]
- rplV (CTRC3_02790): 50S ribosomal protein L22 [K02890]
- rplW (CTRC3_02805): 50S ribosomal protein L23 [K02892]
- rplX (CTRC3_02760): 50S ribosomal protein L24 [K02895]
- CTRC3_04280: 50S ribosomal protein L25/general stress protein Ctc [K02897]
- rpmA (CTRC3_02210): 50S ribosomal protein L27 [K02899]
- rpmB (CTRC3_00450): 50S ribosomal protein L28 [K02902]
- CTRC3_02775: 50S ribosomal protein L29 [K02904]
- rpmE2 (CTRC3_00120): 50S ribosomal protein L31 type B [K02909]
- rpmF (CTRC3_04345): 50S ribosomal protein L32 [K02911]
- rpmG (CTRC3_00800): 50S ribosomal protein L33 [K02913]
- rpmI (CTRC3_04485): 50S ribosomal protein L35 [K02916]
- rpmJ (CTRC3_04205): 50S ribosomal protein L36 [K02919]
- CTRC3_r04815: 16S ribosomal RNA [K01977]
- CTRC3_r04817: 16S ribosomal RNA [K01977]
- CTRC3_r04819: 23S ribosomal RNA [K01980]
- CTRC3_r04821: 23S ribosomal RNA [K01980]
- CTRC3_r04811: 5S ribosomal RNA [K01985]
- CTRC3_r04813: 5S ribosomal RNA [K01985]
